Cardiolipin Biosynthesis CL(12:0/18:1(11Z)/20:0/20:1(13Z)) (SMP0007123, PW007981)

Organism: Saccharomyces cerevisiae
Category: Metabolite Pathway / Metabolic

Summary
The biosynthesis of cardiolipin (CL) begins in the endoplasmic reticulum. Glycerone phosphate interacts with an NADPH resulting in the release of NADP and glycerol 3-phosphate. Glycerol 3-phosphate reacts with glycerol-3-phosphate O-acyltransferase resulting in the release of 1-acyl-sn-glycerol 3-phosphate (lysophosphatidic acid or LysoPA). The resulting compound reacts with an acyl-CoA via lysophosphatidate acyltransferase, resulting in the release of a phosphatidic acid (PA or 1,2-diacyl-sn-glycerol 3-phosphate). Phosphatidic acid is transported to the mitochondrial outer membrane. Once in, it gets transported into the mitochondrial inner membrane. The phosphatidic acid reacts with cytidine triphosphate through a phosphatidate cytidyltransferase resulting in the release of a CDP-diacylglycerol (CDP-DG). The resulting compound reacts with a glycerol 3-phosphate through a CDP-diacylglycerol-glycerol-3-phosphate 3-phosphatidyltransferase resulting in the release of cytidine monophosphate and phosphatidylglycerophosphate (PGP). PGP reacts with phosphatidylglycerophosphatase GEP4 resulting in the release of phosphatidylglycerol (PG). PG reacts with a CDP-DG through a cardiolipin synthase resulting in the release of CL and cytidine monophosphate. Cardiolipin remodelling begins with the removal of an acyl chain to form 1-monolysocardiolipin (1-MLCL) via the lipase Cld1p. This is followed by the enzyme Taz1p transferring an acyl chain from a phospholipid (e.g. phosphatidylcholine) to reform cardiolipin.

Steps
1. Hydrogen Ion + Glycerone phosphate + NADPH => NADP + Glycerol 3-phosphate
2. (2E)-Hexadecenoyl-CoA + Glycerol 3-phosphate => Coenzyme A + 1-palmitoylglycerol 3-phosphate; enzyme: Glycerol-3-phosphate O-acyltransferase (GPT2, SCT1)
3. Palmityl-CoA + 1-palmitoylglycerol 3-phosphate => Coenzyme A + PA(12:0/18:1(11Z)); enzyme: oleoyl-CoA: lysophosphatidate acyltransferase (LOA1, ALE1, TGL4, SLC1, TGL5)
4. Transport: PA(12:0/18:1(11Z)) [Mitochondrial Outer Membrane] => PA(12:0/18:1(11Z)) [Inner Membrane]; transporter: Ups1/Mdm35p heterodimer (UPS1, MDM35)
5. Transport: PA(12:0/18:1(11Z)) [Endoplasmic Reticulum] => PA(12:0/18:1(11Z)) [Mitochondrial Outer Membrane]; transporter: ERMES COMPLEX (MMM1, MDM12, MDM10, MDM34)
6. PA(12:0/18:1(11Z)) + Cytidine triphosphate + Hydrogen Ion => CDP-DG(12:0/18:1(11Z)) + Pyrophosphate; enzyme: Phosphatidate cytidylyltransferase (CDS1, TAM41); EC 2.7.7.41
7. CDP-DG(12:0/18:1(11Z)) + Glycerol 3-phosphate => Cytidine monophosphate + Hydrogen Ion + PGP(12:0/18:1(11Z)); enzyme: CDP-diacylglycerol--glycerol-3-phosphate 3-phosphatidyltransferase (PGS1); EC 2.7.8.5
8. Water + PGP(12:0/18:1(11Z)) => PG(12:0/18:1(11Z)) + Phosphate; enzyme: Phosphatidylglycerophosphatase GEP4, mitochondrial (GEP4); EC 3.1.3.27
9. CDP-DG(20:0/20:1(13Z)) + PG(12:0/18:1(11Z)) => Cytidine monophosphate + Hydrogen Ion + CL(12:0/18:1(11Z)/20:0/20:1(13Z)); enzyme: Cardiolipin synthase (CMP-forming) (CRD1); EC 2.7.8.41
10. CL(12:0/18:1(11Z)/20:0/20:1(13Z)) => CL(12:0/18:1(11Z)/20:0/20:1(13Z)) (the change is not specified)
11. CL(12:0/18:1(11Z)/20:0/20:1(13Z)) => 1-MLCL(0:0/16:0/16:0/16:0); enzyme: lipase Cldp1 (CENPK1137D_3078)
12. 1-MLCL(0:0/16:0/16:0/16:0) => 2-MLCL(16:0/16:0/16:0/0:0)
13. 2-MLCL(16:0/16:0/16:0/0:0) => 2-MLCL(16:0/16:0/16:0/0:0) (the change is not specified)
14. 2-MLCL(16:0/16:0/16:0/0:0) => CL(12:0/18:1(11Z)/20:0/20:1(13Z)); enzyme: transacylase Taz1p (CENPK1137D_1833)

Proteins
Glycerol-3-phosphate O-acyltransferase 2 (GPT2, P36148); Glycerol-3-phosphate O-acyltransferase 1 (SCT1, P32784); acyl-CoA:lyso-phospholipid acyltransferase (ALE1, Q08548); Probable 1-acyl-sn-glycerol-3-phosphate acyltransferase (SLC1, P33333); Lipase 4 (TGL4, P36165); Lysophosphatidic acid:oleoyl-CoA acyltransferase 1 (LOA1, Q06508); Lipase 5 (TGL5, Q12043); CDP-diacylglycerol--glycerol-3-phosphate 3-phosphatidyltransferase (PGS1, P25578); Phosphatidate cytidylyltransferase, mitochondrial (TAM41, P53230); Phosphatidylglycerophosphatase GEP4, mitochondrial (GEP4, P38812); Protein UPS1, mitochondrial (UPS1, Q05776); Mitochondrial distribution and morphology protein 34 (MDM34, P53083); Phosphatidate cytidylyltransferase (CDS1, P38221); Mitochondrial distribution and morphology protein 35 (MDM35, O60200); Maintenance of mitochondrial morphology protein 1 (MMM1, P41800); Mitochondrial distribution and morphology protein 10 (MDM10, P18409); Mitochondrial distribution and morphology protein 12 (MDM12, Q92328); Cardiolipin synthase (CMP-forming) (CRD1, Q07560); lipase Cldp1 (CENPK1137D_3078, N1P9W4); transacylase Taz1p (CENPK1137D_1833, N1NWI7)

Metabolites
(2E)-Hexadecenoyl-CoA; 1-MLCL(0:0/16:0/16:0/16:0); 1-palmitoylglycerol 3-phosphate; 2-MLCL(16:0/16:0/16:0/0:0); CDP-DG(12:0/18:1(11Z)); CDP-DG(20:0/20:1(13Z)); CL(12:0/18:1(11Z)/20:0/20:1(13Z)); Coenzyme A; Cytidine monophosphate; Cytidine triphosphate; Glycerol 3-phosphate; Glycerone phosphate; Hydrogen Ion; NADP; NADPH; PA(12:0/18:1(11Z)); PG(12:0/18:1(11Z)); PGP(12:0/18:1(11Z)); Palmityl-CoA; Phosphate; Pyrophosphate; Water

References
PMID 8196651, PMID 7961476, PMID 15210723, PMID 7476212, PMID 8789261, PMID 9169874, PMID 11544256, PMID 8196765, PMID 24374639, PMID 7608137, PMID 1332308, PMID 8972579, PMID 8203164